Oxidative phosphorylation in Synechocystis sp. PCC 6803
Subsystem of Model_iJN678 (Doeme/ISB18), a genome-scale metabolic model of Synechocystis sp. PCC 6803. It holds 17 reactions and 70 genes.

1. ATP synthase (four protons for one ATP) (periplasm), EC 3.6.3.14
   3 ADP [cytosol] + 3 Phosphate [cytosol] + 14 H+ [periplasm] -> 3 ATP [cytosol] + 11 H+ [cytosol] + 3 H2O [cytosol]
   Genes: sll1322 and sll1323 and sll1324 and sll1326 and sll1325 and sll1327 and slr1329 and slr1330 and ssl2615 and sll1321

2. ATP synthetase(u), EC 3.6.3.14
   3 ADP [cytosol] + 3 Phosphate [cytosol] + 14 H+ [thylakoid lumen] -> 3 ATP [cytosol] + 11 H+ [cytosol] + 3 H2O [cytosol]
   Genes: sll1322 and sll1323 and sll1324 and sll1326 and sll1325 and sll1327 and slr1329 and slr1330 and ssl2615 and sll1321

3. NADH dehydrogenase 2 (plastoquinone-8) (tilacoide), EC 1.6.99.3
   H+ [cytosol] + Nicotinamide adenine dinucleotide - reduced [cytosol] + Plastoquinone [thylakoid lumen] -> Nicotinamide adenine dinucleotide [cytosol] + Plastoquinol [thylakoid lumen]
   Genes: (slr0851) or (slr1743) or (sll1484)

4. NAD(P)H dehydrogenase (plastoquinone-8 & 3 protons) (tilacoide), EC 1.6.5.3
   4 H+ [cytosol] + Nicotinamide adenine dinucleotide phosphate - reduced [cytosol] + Plastoquinone [thylakoid lumen] -> Nicotinamide adenine dinucleotide phosphate [cytosol] + 3 H+ [thylakoid lumen] + Plastoquinol [thylakoid lumen]
   Genes: (slr0331 or slr1291) and slr0844 and sll0519 and sll0223 and slr1279 and sll0522 and sll0521 and slr0261 and sll0520 and slr1281 and (slr1280 or sll8031) and slr1623 and sll1262 and sll1220 and sll1221 and sll1223

5. NAD(P)H dehydrogenase (plastoquinone-8 & 3 protons) (tilacoide), EC 1.6.5.3
   4 H+ [cytosol] + Nicotinamide adenine dinucleotide - reduced [cytosol] + Plastoquinone [thylakoid lumen] -> Nicotinamide adenine dinucleotide [cytosol] + 3 H+ [thylakoid lumen] + Plastoquinol [thylakoid lumen]
   Genes: (slr0331 or slr1291) and slr0844 and sll0519 and sll0223 and slr1279 and sll0522 and sll0521 and slr0261 and sll0520 and slr1281 and (slr1280 or sll8031) and slr1623 and sll1262 and sll1220 and sll1221 and sll1223

6. NADH dehydrogenase (ubiquinone-8 ), EC 1.6.5.3
   H+ + Nicotinamide adenine dinucleotide - reduced + Ubiquinone-8 -> Nicotinamide adenine dinucleotide + Ubiquinol-8  (cytosol)
   Genes: (slr0851) or (slr1743) or (sll1484) or (sll0223)

7. Inorganic diphosphatase, EC 3.6.1.1
   H2O + Diphosphate -> H+ + 2 Phosphate  (cytosol)
   Genes: slr1622

8. PPK2r, EC 2.7.4.1
   ATP + Diphosphate <-> ADP + Inorganic triphosphate  (cytosol)
   Genes: sll0290

9. Succinate dehydrogenase (tilacoild), EC 1.3.99.1
   Plastoquinone [thylakoid lumen] + Succinate [cytosol] -> Fumarate [cytosol] + Plastoquinol [thylakoid lumen]
   Genes: slr1233 and sll0823 and sll1625

10. Succinate dehydrogenase (irreversible), EC 1.3.99.1
   Ubiquinone-8 + Succinate -> Fumarate + Ubiquinol-8  (cytosol)
   Genes: slr1233 and sll0823 and sll1625

11. Cytochrome b6/f complex periplasm, EC 1.10.99.1
   2 H+ [cytosol] + 2 Plastocyanin(Cu2+) [periplasm] + Plastoquinol [periplasm] -> 4 H+ [periplasm] + 2 Plastocyanin(Cu+) [periplasm] + Plastoquinone [periplasm]
   Genes: sll1317 and slr0342 and sll1182 and sll1316 and slr1185 and slr0343 and sll0199 and smr0010 and ssl3803 and smr0003 and sml0004 and sll1578 and sll1577 and sll1579 and sll1580 and ssl3093 and slr1878 and sll1051 and sll1471 and slr2051 and slr2067 and slr1986 and ssr3383 and sll0928 and slr0335 and slr1459

12. Cytochrome c oxidase, synechocystis (2 protons periplasm), EC 1.9.3.1
   4 H+ [cytosol] + 2 Plastocyanin(Cu+) [periplasm] + 0.5 O2 [periplasm] -> 2 H+ [periplasm] + 2 Plastocyanin(Cu2+) [periplasm] + H2O [periplasm]
   Genes: (slr1137 or slr2082) and (sll0813 or slr1136) and (slr1138 or slr2083)

13. NAD(P)H dehydrogenase (plastoquinone-8 & 3 protons) (periplasm), EC 1.6.5.3
   4 H+ [cytosol] + Nicotinamide adenine dinucleotide - reduced [cytosol] + Plastoquinone [periplasm] -> Nicotinamide adenine dinucleotide [cytosol] + 3 H+ [periplasm] + Plastoquinol [periplasm]
   Genes: (slr0331 or slr1291) and slr0844 and sll0519 and sll0223 and slr1279 and sll0522 and sll0521 and slr0261 and sll0520 and slr1281 and (slr1280 or sll8031) and slr1623 and sll1262 and sll1220 and sll1221 and sll1223

14. Cytochrome b6/f complex periplasm, EC 1.10.99.1
   2 H+ [cytosol] + Plastoquinol [periplasm] + 2 Ferricytochrome c6 [periplasm] -> 4 H+ [periplasm] + Plastoquinone [periplasm] + 2 Ferrocytochrome c6 [periplasm]
   Genes: sll1317 and slr0342 and sll1182 and sll1316 and slr1185 and slr0343 and sll0199 and smr0010 and ssl3803 and smr0003 and sml0004 and sll1578 and sll1577 and sll1579 and sll1580 and ssl3093 and slr1878 and sll1051 and sll1471 and slr2051 and slr2067 and slr1986 and ssr3383 and sll0928 and slr0335 and slr1459

15. Cytochrome c oxidase, synechocystis (2 protons), EC 1.9.3.1
   4 H+ [cytosol] + 2 Ferrocytochrome c6 [periplasm] + 0.5 O2 [periplasm] -> 2 H+ [periplasm] + 2 Ferricytochrome c6 [periplasm] + H2O [periplasm]
   Genes: (slr1137 or slr2082) and (sll0813 or slr1136) and (slr1138 or slr2083)

16. NAD(P)H dehydrogenase (plastoquinone-8 & 3 protons) (periplasm), EC 1.6.5.3
   4 H+ [cytosol] + Nicotinamide adenine dinucleotide phosphate - reduced [cytosol] + Plastoquinone [periplasm] -> Nicotinamide adenine dinucleotide phosphate [cytosol] + 3 H+ [periplasm] + Plastoquinol [periplasm]
   Genes: (slr0331 or slr1291) and slr0844 and sll0519 and sll0223 and slr1279 and sll0522 and sll0521 and slr0261 and sll0520 and slr1281 and (slr1280 or sll8031) and slr1623 and sll1262 and sll1220 and sll1221 and sll1223

17. CYTBDpp
   Plastoquinol + 0.5 O2 -> Plastoquinone + H2O  (periplasm)
   Genes: slr1379 and slr1380

Genes: sll1322, sll1323, sll1324, sll1326, sll1325, sll1327, slr1329, slr1330, ssl2615, sll1321, sll1317, slr0342, sll1182, sll1316, slr1185, slr0343, sll0199, smr0010, ssl3803, smr0003, sml0004, sll1578, sll1577, sll1579, sll1580, ssl3093, slr1878, sll1051, sll1471, slr2051, slr2067, slr1986, ssr3383, sll0928, slr0335, slr1459, slr1137, slr2082, sll0813, slr1136, slr1138, slr2083, slr1379, slr1380, slr0331, slr1291, slr0844, sll0519, sll0223, slr1279, sll0522, sll0521, slr0261, sll0520, slr1281, slr1280, sll8031, slr1623, sll1262, sll1220, sll1221, sll1223, slr0851, slr1743, sll1484, slr1622, sll0290, slr1233, sll0823, sll1625